protein (wtscott31/megasphaera-mjr8396c-gem): pyrimidine deoxyribonucleotides biosynthesis from CTP
Organism: Bifidobacterium adolescentis
9 reactions and 6 genes.

reaction | equation | compartment | EC | gene rule | PMID
ATP phosphohydrolase (protein-secreting) | H2O + ATP → Phosphate + H+ + ADP | cytosol | 7.1.2.2 | WP_038445151.1 or WP_003806539.1 | -
ATP:5-hydroxymethyldeoxycytidylate phosphotransferase | ADP + 2'-Deoxy-5-hydroxymethylcytidine-5'-diphosphate ⇌ H+ + ATP + 5-Hydroxymethyldeoxycytidylate | cytosol | 2.7.4.12, 2.7.4.13, 2.7.4.9 | WP_003807542.1 | -
dCDP nucleotidohydrolase | H2O + dCDP → Phosphate + 2 H+ + dCMP | cytosol | 3.6.1.9, 3.6.1.12, 3.6.1.65 | WP_038445160.1 | -
ATP:(d)GMP phosphotransferase | H+ + ATP + dGMP ⇌ ADP + dGDP | cytosol | 2.7.4.12, 2.7.4.13, 2.7.4.9 | WP_003807542.1 or WP_003808618.1 | -
ATP:dUMP phosphotransferase | H+ + ATP + dUMP ⇌ ADP + dUDP | cytosol | 2.7.4.12, 2.7.4.13, 2.7.4.9 | WP_003807542.1 | -
5,10-Methylenetetrahydrofolate:dUMP C-methyltransferase | 5-10-Methylenetetrahydrofolate + dUMP → Dihydrofolate + dTMP | cytosol | 2.1.1.45 | WP_038444131.1 | -
ATP:dTMP phosphotransferase | H+ + ATP + dTMP ⇌ ADP + dTDP | cytosol | 2.7.4.12, 2.7.4.13, 2.7.4.9 | WP_003807542.1 | -
TMDSf | 5-10-Methylenetetrahydrofolate + dUMP + FMNH2 ⇌ H+ + FMN + Tetrahydrofolate + dTMP | cytosol | 2.1.1.45 | WP_038444131.1 | -
ATP:deoxynucleoside-phosphate phosphotransferase | ATP + Deoxynucleoside phosphate ⇌ ADP + Deoxynucleoside diphosphate | cytosol | 2.7.4.12, 2.7.4.13, 2.7.4.9 | WP_003807542.1 | -